De Novo Triacylglycerol Biosynthesis TG(i-21:0/i-12:0/14:0) (SMP0041233, PW042137)

Organism: Homo sapiens
Category: Metabolic

Summary:
A triglyceride (TG, triacylglycerol, TAG, or triacylglyceride) is an ester derived from glycerol and three fatty acids. Triglycerides are the main constituents of body fat in humans and other animals, as well as vegetable fat. They are also present in the blood to enable the bidirectional transference of adipose fat and blood glucose from the liver, and are a major component of human skin oils. (Wikipedia) De novo biosynthesis of triglycerides is also known as the phosphatidic acid pathway, and it is mainly associated with the liver and adipose tissue. All membrane-localized enzymes are coloured dark green in the image. First, dihydroxyacetone phosphate (or glycerone phosphate) from glycolysis is used by the cytosolic enzyme glycerol-3-phosphate dehydrogenase [NAD(+)] to synthesize sn-glycerol 3-phosphate. Second, the mitochondrial outer membrane enzyme glycerol-3-phosphate acyltransferase esterifies an acyl-group to the sn-1 position of sn-glycerol 3-phosphate to form 1-acyl-sn-glycerol 3-phosphate (lysophosphatidic acid or LPA). The next three steps are localized to the endoplasmic reticulum membrane. The enzyme 1-acyl-sn-glycerol-3-phosphate acyltransferase converts LPA into phosphatidic acid (1,2-diacyl-sn-glycerol 3-phosphate) by esterifying an acyl-group to the sn-2 position of the glycerol backbone. Next, magnesium-dependent phosphatidate phosphatase catalyzes the conversion of phosphatidic acid into diacylglycerol. Last, the enzyme diacylglycerol O-acyltransferase synthesizes triacylglycerol from diacylglycerol and a fatty acyl-CoA.

Reactions and transport:
1. NADH + Dihydroxyacetone phosphate + Hydrogen Ion => NAD + Glycerol 3-phosphate; catalyst: Glycerol-3-phosphate dehydrogenase [NAD(+)], cytoplasmic (GPD1)
2. Isoheneicosanoyl-CoA + Glycerol 3-phosphate => Coenzyme A + LPA(i-21:0/0:0); catalyst: Glycerol-3-phosphate acyltransferase 1, mitochondrial (GPAM)
3. Isododecanoyl-CoA + LPA(i-21:0/0:0) => Coenzyme A + PA(i-21:0/i-12:0); catalyst: 1-acyl-sn-glycerol-3-phosphate acyltransferase alpha (AGPAT1)
4. Water + PA(i-21:0/i-12:0) => DG(i-21:0/i-12:0/0:0) + Phosphate; catalyst: Phosphatidate phosphatase LPIN1 (LPIN1)
5. DG(i-21:0/i-12:0/0:0) + Tetradecanoyl-CoA => TG(i-21:0/i-12:0/14:0) + Coenzyme A; catalyst: Diacylglycerol O-acyltransferase 1 (DGAT1)

Linked pathways:
Glycolysis via Dihydroxyacetone phosphate

Proteins:
Glycerol-3-phosphate acyltransferase 1, mitochondrial (GPAM, Q9HCL2); Glycerol-3-phosphate dehydrogenase [NAD(+)], cytoplasmic (GPD1, P21695); 1-acyl-sn-glycerol-3-phosphate acyltransferase alpha (AGPAT1, Q99943); Diacylglycerol O-acyltransferase 1 (DGAT1, O75907); Phosphatidate phosphatase LPIN1 (LPIN1, Q14693)

Metabolites:
Coenzyme A; DG(i-21:0/i-12:0/0:0); Dihydroxyacetone phosphate; Glycerol 3-phosphate; Hydrogen Ion; Isododecanoyl-CoA; Isoheneicosanoyl-CoA; LPA(i-21:0/0:0); NAD; NADH; PA(i-21:0/i-12:0); Phosphate; TG(i-21:0/i-12:0/14:0); Tetradecanoyl-CoA; Water

References:
PMID 18238778, PMID 21873652, PMID 16214399, PMID 8944226, PMID 24549054, PMID 7772607, PMID 14702039, PMID 17974005